blankName (saracardoso/Metabolic_Models): Carnitine shuttle (mitochondrial)
Organism: Homo sapiens
112 reactions and 8 genes.

- CoA + O-butanoylcarnitine => butyryl-CoA + L-carnitine in the mitochondria. MAR00161 (EC 2.3.1.7), encoded by CRAT or CPT2. PMID 12133002, 4475632, 5810070. Closed in the default model.
- L-carnitine [mitochondria] + L-octanoylcarnitine [cytosol] => L-carnitine [cytosol] + L-octanoylcarnitine [mitochondria]. MAR00162, encoded by SLC25A20. PMID 14598172, 18406340, 6361812, 8132483, 1735445, 1988962, 2351134, 2355017, 7892212. Closed in the default model.
- L-carnitine [cytosol] + O-butanoylcarnitine [mitochondria] => L-carnitine [mitochondria] + O-butanoylcarnitine [cytosol]. MAR00160, encoded by SLC25A20. PMID 14598172, 18406340, 6361812, 8132483, 1735445, 1988962, 2351134, 2355017, 7892212. Closed in the default model.
- L-carnitine [mitochondria] + O-acetylcarnitine [cytosol] => L-carnitine [cytosol] + O-acetylcarnitine [mitochondria]. MAR02592, encoded by SLC25A20 or SLC25A29. PMID 14598172, 18406340, 6361812, 8132483, 1735445, 1988962, 2351134, 2355017, 7892212. MetaNetX MNXR96898. Closed in the default model.
- L-carnitine [cytosol] + O-propanoylcarnitine [mitochondria] => L-carnitine [mitochondria] + O-propanoylcarnitine [cytosol]. MAR02596, encoded by SLC25A20 or SLC25A29. PMID 14598172, 18406340, 6361812, 8132483, 1735445, 1988962, 2351134, 2355017, 7892212. Closed in the default model.
- CoA + O-propanoylcarnitine <=> L-carnitine + propanoyl-CoA in the mitochondria. MAR02598 (EC 2.3.1.7), encoded by CRAT or CPT2. PMID 12133002, 4475632, 5810070. MetaNetX MNXR96409.
- L-carnitine [mitochondria] + malonyl-carnitin [cytosol] => L-carnitine [cytosol] + malonyl-carnitin [mitochondria]. MAR02600, encoded by SLC22A9 or SLC22A1 or SLC25A20 or SLC25A29 or SLC22A4. PMID 14598172, 18406340, 6361812, 8132483, 1735445, 1988962, 2351134, 2355017, 7892212. Closed in the default model.
- dodecanoylcarnitine [mitochondria] + L-carnitine [cytosol] <=> dodecanoylcarnitine [cytosol] + L-carnitine [mitochondria]. MAR02603, encoded by SLC22A9 or SLC22A1 or SLC25A20 or SLC25A29 or SLC22A4.
- CoA + dodecanoylcarnitine <=> lauroyl-CoA + L-carnitine in the mitochondria. MAR02604 (EC 2.3.1.7), encoded by CRAT or CPT2.
- (9E)-tetradecenoyl-CoA + L-carnitine => CoA + tetradecenoylcarnitine(5) in the mitochondria. MAR02613 (EC 2.3.1.7), encoded by CRAT or CPT2. Closed in the default model.
- L-carnitine [cytosol] + tetradecenoylcarnitine(5) [mitochondria] => L-carnitine [mitochondria] + tetradecenoylcarnitine(5) [cytosol]. MAR02612, encoded by SLC22A9 or SLC22A1 or SLC25A20 or SLC25A29 or SLC22A4. Closed in the default model.
- (7Z)-tetradecenoyl-CoA + L-carnitine => CoA + tetradecenoylcarnitine(7) in the mitochondria. MAR02618 (EC 2.3.1.7), encoded by CRAT or CPT2. Closed in the default model.
- L-carnitine [cytosol] + tetradecenoylcarnitine(7) [mitochondria] => L-carnitine [mitochondria] + tetradecenoylcarnitine(7) [cytosol]. MAR02616, encoded by SLC22A9 or SLC22A1 or SLC25A20 or SLC25A29 or SLC22A4. Closed in the default model.
- 5-tetradecenoyl-CoA + L-carnitine => CoA + tetradecenoylcarnitine(9) in the mitochondria. MAR02622 (EC 2.3.1.7), encoded by CRAT or CPT2. Closed in the default model.
- L-carnitine [cytosol] + tetradecenoylcarnitine(9) [mitochondria] => L-carnitine [mitochondria] + tetradecenoylcarnitine(9) [cytosol]. MAR02621, encoded by SLC22A9 or SLC22A1 or SLC25A20 or SLC25A29 or SLC22A4. Closed in the default model.
- L-carnitine [cytosol] + L-palmitoylcarnitine [mitochondria] <=> L-carnitine [mitochondria] + L-palmitoylcarnitine [cytosol]. MAR02629, encoded by SLC22A9 or SLC22A1 or SLC25A20 or SLC25A29 or SLC22A4. PMID 14598172, 18406340, 6361812, 8132483, 1735445, 1988962, 2351134, 2355017, 7892212, 9399886.
- CoA + L-palmitoylcarnitine <=> L-carnitine + palmitoyl-CoA in the mitochondria. MAR02630 (EC 2.3.1.7), encoded by CRAT or CPT2. PMID 1735445, 1988962, 2355017, 6361812, 7892212, 7711730. KEGG R01923; MetaNetX MNXR107232, MNXR96384.
- hexadecenoylcarnitine(9) [mitochondria] + L-carnitine [cytosol] <=> hexadecenoylcarnitine(9) [cytosol] + L-carnitine [mitochondria]. MAR02634, encoded by SLC22A9 or SLC22A1 or SLC25A20 or SLC25A29 or SLC22A4.
- 7-hexadecenoyl-CoA + L-carnitine => CoA + hexadecenoylcarnitine(9) in the mitochondria. MAR02635 (EC 2.3.1.7), encoded by CRAT or CPT2. Closed in the default model.
- heptadecanoylcarnitine [mitochondria] + L-carnitine [cytosol] <=> heptadecanoylcarnitine [cytosol] + L-carnitine [mitochondria]. MAR02644, encoded by SLC22A9 or SLC22A1 or SLC25A20 or SLC25A29 or SLC22A4.
- CoA + heptadecanoylcarnitine <=> heptadecanoyl-CoA + L-carnitine in the mitochondria. MAR02646 (EC 2.3.1.7), encoded by CRAT or CPT2.
- (10Z)-heptadecenoyl-CoA + L-carnitine => CoA + heptadecenoylcarnitine(7) in the mitochondria. MAR02650 (EC 2.3.1.7), encoded by CRAT or CPT2. Closed in the default model.
- heptadecenoylcarnitine(7) [mitochondria] + L-carnitine [cytosol] => heptadecenoylcarnitine(7) [cytosol] + L-carnitine [mitochondria]. MAR02649, encoded by SLC22A9 or SLC22A1 or SLC25A20 or SLC25A29 or SLC22A4. Closed in the default model.
- 9-heptadecenoyl-CoA + L-carnitine => CoA + heptadecenoylcarnitine(8) in the mitochondria. MAR02653 (EC 2.3.1.7), encoded by CRAT or CPT2. Closed in the default model.
- heptadecenoylcarnitine(8) [mitochondria] + L-carnitine [cytosol] => heptadecenoylcarnitine(8) [cytosol] + L-carnitine [mitochondria]. MAR02652, encoded by SLC22A9 or SLC22A1 or SLC25A20 or SLC25A29 or SLC22A4. Closed in the default model.
- (13Z)-octadecenoyl-CoA + L-carnitine => CoA + octadecenoylcarnitine(5) in the mitochondria. MAR02659 (EC 2.3.1.7), encoded by CRAT or CPT2. Closed in the default model.
- L-carnitine [cytosol] + octadecenoylcarnitine(5) [mitochondria] => L-carnitine [mitochondria] + octadecenoylcarnitine(5) [cytosol]. MAR02658, encoded by SLC22A9 or SLC22A1 or SLC25A20 or SLC25A29 or SLC22A4. Closed in the default model.
- (9E)-octadecenoylcarnitine [cytosol] + L-carnitine [mitochondria] <=> (9E)-octadecenoylcarnitine [mitochondria] + L-carnitine [cytosol]. MAR02667, encoded by SLC22A9 or SLC22A1 or SLC25A20 or SLC25A29 or SLC22A4.
- L-carnitine [cytosol] + tridecanoylcarnitine [mitochondria] => L-carnitine [mitochondria] + tridecanoylcarnitine [cytosol]. MAR02606, encoded by SLC22A9 or SLC22A1 or SLC25A20 or SLC25A29 or SLC22A4. Closed in the default model.
- (9E)-octadecenoyl-CoA + L-carnitine => (9E)-octadecenoylcarnitine + CoA in the mitochondria. MAR02668 (EC 2.3.1.7), encoded by CRAT or CPT2. Closed in the default model.
- (7Z)-octadecenoyl-CoA + L-carnitine => CoA + octadecenoylcarnitine(11) in the mitochondria. MAR02671 (EC 2.3.1.7), encoded by CRAT or CPT2. Closed in the default model.
- L-carnitine [cytosol] + octadecenoylcarnitine(11) [mitochondria] => L-carnitine [mitochondria] + octadecenoylcarnitine(11) [cytosol]. MAR02670, encoded by SLC22A9 or SLC22A1 or SLC25A20 or SLC25A29 or SLC22A4. Closed in the default model.
- (6Z,9Z)-octadecadienoylcarnitine [cytosol] + L-carnitine [mitochondria] <=> (6Z,9Z)-octadecadienoylcarnitine [mitochondria] + L-carnitine [cytosol]. MAR02673, encoded by SLC22A9 or SLC22A1 or SLC25A20 or SLC25A29 or SLC22A4.
- (6Z,9Z)-octadecadienoyl-CoA + L-carnitine <=> (6Z,9Z)-octadecadienoylcarnitine + CoA in the mitochondria. MAR02674 (EC 2.3.1.7), encoded by CRAT or CPT2.
- L-carnitine [cytosol] + tetradecanoylcarnitine [mitochondria] => L-carnitine [mitochondria] + tetradecanoylcarnitine [cytosol]. MAR02609, encoded by SLC22A9 or SLC22A1 or SLC25A20 or SLC25A29 or SLC22A4. Closed in the default model.
- eicosenoylcarnitine(7) [mitochondria] + L-carnitine [cytosol] <=> eicosenoylcarnitine(7) [cytosol] + L-carnitine [mitochondria]. MAR02682, encoded by SLC22A9 or SLC22A1 or SLC25A20 or SLC25A29 or SLC22A4.
- (13Z)-eicosenoyl-CoA + L-carnitine <=> CoA + eicosenoylcarnitine(7) in the mitochondria. MAR02683 (EC 2.3.1.7), encoded by CRAT or CPT2.
- (11Z)-eicosenoyl-CoA + L-carnitine => CoA + eicosenoylcarnitine(9) in the mitochondria. MAR02686 (EC 2.3.1.7), encoded by CRAT or CPT2. Closed in the default model.
- eicosenoylcarnitine(9) [mitochondria] + L-carnitine [cytosol] => eicosenoylcarnitine(9) [cytosol] + L-carnitine [mitochondria]. MAR02685, encoded by SLC22A9 or SLC22A1 or SLC25A20 or SLC25A29 or SLC22A4. Closed in the default model.
- 9-eicosenoyl-CoA + L-carnitine => CoA + eicosenoylcarnitine(11) in the mitochondria. MAR02689 (EC 2.3.1.7), encoded by CRAT or CPT2. Closed in the default model.
- eicosenoylcarnitine(11) [mitochondria] + L-carnitine [cytosol] => eicosenoylcarnitine(11) [cytosol] + L-carnitine [mitochondria]. MAR02688, encoded by SLC22A9 or SLC22A1 or SLC25A20 or SLC25A29 or SLC22A4. Closed in the default model.
- (8Z,11Z)-eicosadienoylcarnitine [cytosol] + L-carnitine [mitochondria] => (8Z,11Z)-eicosadienoylcarnitine [mitochondria] + L-carnitine [cytosol]. MAR02691, encoded by SLC22A9 or SLC22A1 or SLC25A20 or SLC25A29 or SLC22A4. Closed in the default model.
- L-carnitine [cytosol] + pentadecanoylcarnitine [mitochondria] => L-carnitine [mitochondria] + pentadecanoylcarnitine [cytosol]. MAR02624, encoded by SLC22A9 or SLC22A1 or SLC25A20 or SLC25A29 or SLC22A4. Closed in the default model.
- (8Z,11Z)-eicosadienoyl-CoA + L-carnitine => (8Z,11Z)-eicosadienoylcarnitine + CoA in the mitochondria. MAR02692 (EC 2.3.1.7), encoded by CRAT or CPT2. Closed in the default model.
- (5Z,8Z,11Z)-eicosatrienoylcarnitine [cytosol] + L-carnitine [mitochondria] => (5Z,8Z,11Z)-eicosatrienoylcarnitine [mitochondria] + L-carnitine [cytosol]. MAR02695, encoded by SLC22A9 or SLC22A1 or SLC25A20 or SLC25A29 or SLC22A4. Closed in the default model.
- L-carnitine [cytosol] + palmitoleoyl-carnitine [mitochondria] => L-carnitine [mitochondria] + palmitoleoyl-carnitine [cytosol]. MAR02638, encoded by SLC22A9 or SLC22A1 or SLC25A20 or SLC25A29 or SLC22A4. PMID 14598172, 18406340, 6361812, 8132483, 1735445, 1988962, 2351134, 2355017, 7892212. Closed in the default model.
- (5Z,8Z,11Z)-eicosatrienoyl-CoA + L-carnitine => (5Z,8Z,11Z)-eicosatrienoylcarnitine + CoA in the mitochondria. MAR02697 (EC 2.3.1.7), encoded by CRAT or CPT2. Closed in the default model.
- heneicosanoylcarnitine [mitochondria] + L-carnitine [cytosol] <=> heneicosanoylcarnitine [cytosol] + L-carnitine [mitochondria]. MAR02700, encoded by SLC22A9 or SLC22A1 or SLC25A20 or SLC25A29 or SLC22A4.
- CoA + heneicosanoylcarnitine <=> heneicosanoyl-CoA + L-carnitine in the mitochondria. MAR02701 (EC 2.3.1.7), encoded by CRAT or CPT2.
- docosanoylcarnitine [mitochondria] + L-carnitine [cytosol] <=> docosanoylcarnitine [cytosol] + L-carnitine [mitochondria]. MAR02703, encoded by SLC22A9 or SLC22A1 or SLC25A20 or SLC25A29 or SLC22A4.
- CoA + docosanoylcarnitine <=> docosanoyl-CoA + L-carnitine in the mitochondria. MAR02704 (EC 2.3.1.7), encoded by CRAT or CPT2.
- docosenoylcarnitine [mitochondria] + L-carnitine [cytosol] <=> docosenoylcarnitine [cytosol] + L-carnitine [mitochondria]. MAR02706, encoded by SLC22A9 or SLC22A1 or SLC25A20 or SLC25A29 or SLC22A4.
- (13Z)-docosenoyl-CoA + L-carnitine <=> CoA + docosenoylcarnitine in the mitochondria. MAR02707 (EC 2.3.1.7), encoded by CRAT or CPT2.
- (11Z)-docosenoyl-CoA + L-carnitine => CoA + docosenoylcarnitine(11) in the mitochondria. MAR02710 (EC 2.3.1.7), encoded by CRAT or CPT2. Closed in the default model.
- docosenoylcarnitine(11) [mitochondria] + L-carnitine [cytosol] => docosenoylcarnitine(11) [cytosol] + L-carnitine [mitochondria]. MAR02709, encoded by SLC22A9 or SLC22A1 or SLC25A20 or SLC25A29 or SLC22A4. Closed in the default model.
- L-carnitine [cytosol] + octadecatrienoylcarnitine [mitochondria] <=> L-carnitine [mitochondria] + octadecatrienoylcarnitine [cytosol]. MAR02712, encoded by SLC22A9 or SLC22A1 or SLC25A20 or SLC25A29 or SLC22A4.
- CoA + octadecatrienoylcarnitine <=> L-carnitine + linolenoyl-CoA in the mitochondria. MAR02713 (EC 2.3.1.7), encoded by CRAT or CPT2.
- (6Z,9Z,12Z,15Z)-octadecatetraenoylcarnitine [cytosol] + L-carnitine [mitochondria] <=> (6Z,9Z,12Z,15Z)-octadecatetraenoylcarnitine [mitochondria] + L-carnitine [cytosol]. MAR02715, encoded by SLC22A9 or SLC22A1 or SLC25A20 or SLC25A29 or SLC22A4.
- (6Z,9Z,12Z,15Z)-octadecatetraenoyl-CoA + L-carnitine <=> (6Z,9Z,12Z,15Z)-octadecatetraenoylcarnitine + CoA in the mitochondria. MAR02716 (EC 2.3.1.7), encoded by CRAT or CPT2.
- L-carnitine [cytosol] + stearoylcarnitine [mitochondria] => L-carnitine [mitochondria] + stearoylcarnitine [cytosol]. MAR02655, encoded by SLC22A9 or SLC22A1 or SLC25A20 or SLC25A29 or SLC22A4. Closed in the default model.
- (8Z,11Z,14Z,17Z)-eicosatetraenoylcarnitine [cytosol] + L-carnitine [mitochondria] => (8Z,11Z,14Z,17Z)-eicosatetraenoylcarnitine [mitochondria] + L-carnitine [cytosol]. MAR02718, encoded by SLC22A9 or SLC22A1 or SLC25A20 or SLC25A29 or SLC22A4. Closed in the default model.
- L-carnitine [cytosol] + octadecenoylcarnitine(7) [mitochondria] => L-carnitine [mitochondria] + octadecenoylcarnitine(7) [cytosol]. MAR02661, encoded by SLC22A9 or SLC22A1 or SLC25A20 or SLC25A29 or SLC22A4. Closed in the default model.
- (8Z,11Z,14Z,17Z)-eicosatetraenoyl-CoA + L-carnitine => (8Z,11Z,14Z,17Z)-eicosatetraenoylcarnitine + CoA in the mitochondria. MAR02719 (EC 2.3.1.7), encoded by CRAT or CPT2. Closed in the default model.
- (5Z,8Z,11Z,14Z,17Z)-eicosapentaenoylcarnitine [cytosol] + L-carnitine [mitochondria] => (5Z,8Z,11Z,14Z,17Z)-eicosapentaenoylcarnitine [mitochondria] + L-carnitine [cytosol]. MAR02722, encoded by SLC22A9 or SLC22A1 or SLC25A20 or SLC25A29 or SLC22A4. Closed in the default model.
- L-carnitine [cytosol] + L-oleoylcarnitine [mitochondria] => L-carnitine [mitochondria] + L-oleoylcarnitine [cytosol]. MAR02664, encoded by SLC22A9 or SLC22A1 or SLC25A20 or SLC25A29 or SLC22A4. PMID 14598172, 18406340, 6361812, 8132483, 1735445, 1988962, 2351134, 2355017, 7892212. Closed in the default model.
- (5Z,8Z,11Z,14Z,17Z)-eicosapentaenoyl-CoA + L-carnitine => (5Z,8Z,11Z,14Z,17Z)-eicosapentaenoylcarnitine + CoA in the mitochondria. MAR02724 (EC 2.3.1.7), encoded by CRAT or CPT2. Closed in the default model.
- (7Z,10Z,13Z,16Z,19Z)-docosapentaenoylcarnitine [cytosol] + L-carnitine [mitochondria] => (7Z,10Z,13Z,16Z,19Z)-docosapentaenoylcarnitine [mitochondria] + L-carnitine [cytosol]. MAR02727, encoded by SLC22A9 or SLC22A1 or SLC25A20 or SLC25A29 or SLC22A4. Closed in the default model.
- L-carnitine [cytosol] + nonadecanoylcarnitine [mitochondria] => L-carnitine [mitochondria] + nonadecanoylcarnitine [cytosol]. MAR02676, encoded by SLC22A9 or SLC22A1 or SLC25A20 or SLC25A29 or SLC22A4. Closed in the default model.
- (7Z,10Z,13Z,16Z,19Z)-docosapentaenoyl-CoA + L-carnitine => (7Z,10Z,13Z,16Z,19Z)-docosapentaenoylcarnitine + CoA in the mitochondria. MAR02729 (EC 2.3.1.7), encoded by CRAT or CPT2. Closed in the default model.
- docosahexaenoylcarnitine [mitochondria] + L-carnitine [cytosol] <=> docosahexaenoylcarnitine [cytosol] + L-carnitine [mitochondria]. MAR02731, encoded by SLC22A9 or SLC22A1 or SLC25A20 or SLC25A29 or SLC22A4.
- (4Z,7Z,10Z,13Z,16Z,19Z)-docosahexaenoyl-CoA + L-carnitine <=> CoA + docosahexaenoylcarnitine in the mitochondria. MAR02732 (EC 2.3.1.7), encoded by CRAT or CPT2.
- (11Z,14Z,17Z)-eicosatrienoylcarnitine [cytosol] + L-carnitine [mitochondria] => (11Z,14Z,17Z)-eicosatrienoylcarnitine [mitochondria] + L-carnitine [cytosol]. MAR02734, encoded by SLC22A9 or SLC22A1 or SLC25A20 or SLC25A29 or SLC22A4. Closed in the default model.
- eicosanoylcarnitine [mitochondria] + L-carnitine [cytosol] => eicosanoylcarnitine [cytosol] + L-carnitine [mitochondria]. MAR02679, encoded by SLC22A9 or SLC22A1 or SLC25A20 or SLC25A29 or SLC22A4. Closed in the default model.
- (11Z,14Z,17Z)-eicosatrienoyl-CoA + L-carnitine => (11Z,14Z,17Z)-eicosatrienoylcarnitine + CoA in the mitochondria. MAR02735 (EC 2.3.1.7), encoded by CRAT or CPT2. Closed in the default model.
- 13,16,19-docosatrienoylcarnitine [cytosol] + L-carnitine [mitochondria] => 13,16,19-docosatrienoylcarnitine [mitochondria] + L-carnitine [cytosol]. MAR02737, encoded by SLC22A9 or SLC22A1 or SLC25A20 or SLC25A29 or SLC22A4. Closed in the default model.
- L-carnitine [cytosol] + linoleic-carnitine [mitochondria] <=> L-carnitine [mitochondria] + linoleic-carnitine [cytosol]. MAR02744, encoded by SLC22A9 or SLC22A1 or SLC25A20 or SLC25A29 or SLC22A4.
- 13,16,19-docosatrienoyl-CoA + L-carnitine => 13,16,19-docosatrienoylcarnitine + CoA in the mitochondria. MAR02738 (EC 2.3.1.7), encoded by CRAT or CPT2. Closed in the default model.
- 10,13,16,19-docosatetraenoylcarnitine [cytosol] + L-carnitine [mitochondria] => 10,13,16,19-docosatetraenoylcarnitine [mitochondria] + L-carnitine [cytosol]. MAR02740, encoded by SLC22A9 or SLC22A1 or SLC25A20 or SLC25A29 or SLC22A4. Closed in the default model.
- gamma-linolenoylcarnitine [mitochondria] + L-carnitine [cytosol] <=> gamma-linolenoylcarnitine [cytosol] + L-carnitine [mitochondria]. MAR02748, encoded by SLC22A9 or SLC22A1 or SLC25A20 or SLC25A29 or SLC22A4.
- 10,13,16,19-docosatetraenoyl-CoA + L-carnitine => 10,13,16,19-docosatetraenoylcarnitine + CoA in the mitochondria. MAR02741 (EC 2.3.1.7), encoded by CRAT or CPT2. Closed in the default model.
- CoA + gamma-linolenoylcarnitine <=> gamma-linolenoyl-CoA + L-carnitine in the mitochondria. MAR02750 (EC 2.3.1.7), encoded by CRAT or CPT2.
- (7Z,10Z,13Z,16Z)-docosatetraenoyl-CoA + L-carnitine => CoA + ocosatetraenoylcarnitine in the mitochondria. MAR02761 (EC 2.3.1.7), encoded by CRAT or CPT2. Closed in the default model.
- L-carnitine [cytosol] + ocosatetraenoylcarnitine [mitochondria] => L-carnitine [mitochondria] + ocosatetraenoylcarnitine [cytosol]. MAR02760, encoded by SLC22A9 or SLC22A1 or SLC25A20 or SLC25A29 or SLC22A4. Closed in the default model.
- (4Z,7Z,10Z,13Z,16Z)-docosapentaenoylcarnitine [cytosol] + L-carnitine [mitochondria] <=> (4Z,7Z,10Z,13Z,16Z)-docosapentaenoylcarnitine [mitochondria] + L-carnitine [cytosol]. MAR02764, encoded by SLC22A9 or SLC22A1 or SLC25A20 or SLC25A29 or SLC22A4.
- (4Z,7Z,10Z,13Z,16Z)-docosapentaenoyl-CoA + L-carnitine <=> (4Z,7Z,10Z,13Z,16Z)-docosapentaenoylcarnitine + CoA in the mitochondria. MAR02766 (EC 2.3.1.7), encoded by CRAT or CPT2.
- eicosatrienoylcarnitine [mitochondria] + L-carnitine [cytosol] => eicosatrienoylcarnitine [cytosol] + L-carnitine [mitochondria]. MAR02753, encoded by SLC22A9 or SLC22A1 or SLC25A20 or SLC25A29 or SLC22A4. Closed in the default model.
- (11Z,14Z)-eicosadienoyl-CoA + L-carnitine => CoA + eicosadienoylcarnitine in the mitochondria. MAR02770 (EC 2.3.1.7), encoded by CRAT or CPT2. Closed in the default model.
- eicosadienoylcarnitine [mitochondria] + L-carnitine [cytosol] => eicosadienoylcarnitine [cytosol] + L-carnitine [mitochondria]. MAR02769, encoded by SLC22A9 or SLC22A1 or SLC25A20 or SLC25A29 or SLC22A4. Closed in the default model.
- (13Z,16Z)-docosadienoylcarnitine [cytosol] + L-carnitine [mitochondria] => (13Z,16Z)-docosadienoylcarnitine [mitochondria] + L-carnitine [cytosol]. MAR02772, encoded by SLC22A9 or SLC22A1 or SLC25A20 or SLC25A29 or SLC22A4. Closed in the default model.
- arachidonyl-carnitine [mitochondria] + L-carnitine [cytosol] => arachidonyl-carnitine [cytosol] + L-carnitine [mitochondria]. MAR02757, encoded by SLC22A9 or SLC22A1 or SLC25A20 or SLC25A29 or SLC22A4. Closed in the default model.
- (13Z,16Z)-docosadienoyl-CoA + L-carnitine => (13Z,16Z)-docosadienoylcarnitine + CoA + H+ in the mitochondria. MAR02773 (EC 2.3.1.7), encoded by CRAT or CPT2. Closed in the default model.
- 10,13,16-docosatrienoylcarnitine [cytosol] + L-carnitine [mitochondria] => 10,13,16-docosatrienoylcarnitine [mitochondria] + L-carnitine [cytosol]. MAR02775, encoded by SLC22A9 or SLC22A1 or SLC25A20 or SLC25A29 or SLC22A4. Closed in the default model.
- 4,8-dimethylnonanoylcarnitine [cytosol] + L-carnitine [mitochondria] <=> 4,8-dimethylnonanoylcarnitine [mitochondria] + L-carnitine [cytosol]. MAR03520, no gene assigned. MetaNetX MNXR97625.
- 4(R),8-dimethyl-nonanoyl-CoA + L-carnitine <=> 4,8-dimethylnonanoylcarnitine + CoA in the mitochondria. MAR03519, no gene assigned. MetaNetX MNXR96377.
- 10,13,16-docosatrienoyl-CoA + L-carnitine => 10,13,16-docosatrienoylcarnitine + CoA in the mitochondria. MAR02776 (EC 2.3.1.7), encoded by CRAT or CPT2. Closed in the default model.
- 2(S),6-dimethyl-heptanoyl-CoA + L-carnitine => 2,6-dimethylheptanoyl-carnitine + CoA in the mitochondria. MAR08417, no gene assigned. MetaNetX MNXR97521. Closed in the default model.
- 2,6-dimethylheptanoyl-carnitine [cytosol] + L-carnitine [mitochondria] => 2,6-dimethylheptanoyl-carnitine [mitochondria] + L-carnitine [cytosol]. MAR08418, no gene assigned. MetaNetX MNXR96377. Closed in the default model.
- CoA + malonyl-carnitin => L-carnitine + malonyl-CoA in the mitochondria. MAR02601 (EC 2.3.1.7), encoded by CRAT or CPT2. PMID 1735445, 1988962, 2355017, 6361812, 7892212. KEGG R01923; MetaNetX MNXR105343, MNXR107232. Closed in the default model.
- CoA + O-acetylcarnitine => acetyl-CoA + L-carnitine in the mitochondria. MAR02593 (EC 2.3.1.7), encoded by CRAT or CPT2. PMID 14598172, 2351134, 6361812, 8132483. KEGG R02396; MetaNetX MNXR96926. Closed in the default model.
- CoA + L-octanoylcarnitine => L-carnitine + octanoyl-CoA in the mitochondria. MAR00163 (EC 2.3.1.137), encoded by CROT. PMID 1735445, 1988962, 2355017, 6361812, 7892212. KEGG R03779; MetaNetX MNXR108416, MNXR96425. Closed in the default model.
- CoA + tridecanoylcarnitine => L-carnitine + tridecanoyl-CoA in the mitochondria. MAR02607 (EC 2.3.1.7), encoded by CRAT or CPT2. Closed in the default model.
- CoA + tetradecanoylcarnitine => L-carnitine + myristoyl-CoA in the mitochondria. MAR02610 (EC 2.3.1.7), encoded by CRAT or CPT2. Closed in the default model.
- CoA + pentadecanoylcarnitine => L-carnitine + pentadecanoyl-CoA in the mitochondria. MAR02625 (EC 2.3.1.7), encoded by CRAT or CPT2. Closed in the default model.
- CoA + palmitoleoyl-carnitine => L-carnitine + palmitoleoyl-CoA in the mitochondria. MAR02640 (EC 2.3.1.7), encoded by CRAT or CPT2. PMID 1735445, 1988962, 2355017, 6361812, 7892212. KEGG R01923; MetaNetX MNXR107232. Closed in the default model.
- CoA + stearoylcarnitine => L-carnitine + stearoyl-CoA in the mitochondria. MAR02656 (EC 2.3.1.7), encoded by CRAT or CPT2. Closed in the default model.
- CoA + octadecenoylcarnitine(7) => cis-vaccenoyl-CoA + L-carnitine in the mitochondria. MAR02662 (EC 2.3.1.7), encoded by CRAT or CPT2. Closed in the default model.
- CoA + L-oleoylcarnitine => L-carnitine + oleoyl-CoA in the mitochondria. MAR02665 (EC 2.3.1.7), encoded by CRAT or CPT2. PMID 1735445, 1988962, 2355017, 6361812, 7892212. Closed in the default model.
- CoA + nonadecanoylcarnitine => L-carnitine + nonadecanoyl-CoA in the mitochondria. MAR02677 (EC 2.3.1.7), encoded by CRAT or CPT2. Closed in the default model.
- CoA + eicosanoylcarnitine => eicosanoyl-CoA + L-carnitine in the mitochondria. MAR02680 (EC 2.3.1.7), encoded by CRAT or CPT2. Closed in the default model.
- CoA + linoleic-carnitine => L-carnitine + linoleoyl-CoA in the mitochondria. MAR02745 (EC 2.3.1.7), encoded by CRAT or CPT2.
- CoA + eicosatrienoylcarnitine => dihomo-gamma-linolenoyl-CoA + L-carnitine in the mitochondria. MAR02754 (EC 2.3.1.7), encoded by CRAT or CPT2. Closed in the default model.
- arachidonyl-carnitine + CoA => arachidonyl-CoA + L-carnitine in the mitochondria. MAR02758 (EC 2.3.1.7), encoded by CRAT or CPT2. KEGG R01923. Closed in the default model.

Genes: SLC25A20, CRAT, CPT2, CROT, SLC25A29, SLC22A9, SLC22A1, SLC22A4